# Exopolysaccharide biosynthesis - Novosphingobium sp. BL-52-GroH
KEGG pathway novb00543
Organism: Novosphingobium sp. BL-52-GroH (Prokaryotes > Bacteria > Alphaproteobacteria > Novosphingobium)
Derived from the reference map by orthology, which does not show that the pathway is active here.
Only part of this genome's gene assignments is listed here.
Class: Metabolism > Glycan biosynthesis and metabolism

Genes:
* epsC (ACFFDA_06645): serine O-acetyltransferase [K00640; EC 2.3.1.30]
* epsC (ACFFDA_15965): serine O-acetyltransferase [K00640; EC 2.3.1.30]
